A KEGG organism pathway
Organism: Rhodoferax sp. AJA081-3 (Prokaryotes > Bacteria > Betaproteobacteria > Rhodoferax)
Genes are placed on KEGG's reference pathway by orthology. The organism may not use every step.

Reactions
* 1-Hydroxymethylnaphthalene => 1-Naphthaldehyde. 1-Hydroxymethylnaphthalene + NAD+ <=> 1-Naphthaldehyde + NADH + H+ (R06917, EC 1.1.1.1). Catalysed by alcohol dehydrogenase: HZ993_00315; S-(hydroxymethyl)glutathione dehydrogenase / alcohol dehydrogenase: HZ993_10080.
* (2-Naphthyl)methanol => 2-Naphthaldehyde. (2-Naphthyl)methanol + NAD+ <=> 2-Naphthaldehyde + NADH + H+ (R06927, EC 1.1.1.1). Catalysed by alcohol dehydrogenase: HZ993_00315; S-(hydroxymethyl)glutathione dehydrogenase / alcohol dehydrogenase: HZ993_10080.

Name of this pathway: Naphthalene degradation - Rhodoferax sp. AJA081-3
KEGG pathway rhoa00626
Class: Metabolism > Xenobiotics biodegradation and metabolism
